Cardiolipin Biosynthesis CL(i-13:0/i-22:0/a-13:0/a-13:0) (SMP0060191, PW061140)

Organism: Homo sapiens
Category: Disease

Summary:
Cardiolipin (CL) is an important component of the inner mitochondrial membrane where it constitutes about 20% of the total lipid composition. It is essential for the optimal function of numerous enzymes that are involved in mitochondrial energy metabolism. (Wikipedia) Cardiolipin biosynthesis occurs mainly in the mitochondria, but there also exists an alternative synthesis route for CDP-diacylglycerol that takes place in the endoplasmic reticulum. This second route may supplement this pathway. All membrane-localized enzymes are coloured dark green in the image. First, dihydroxyacetone phosphate (or glycerone phosphate) from glycolysis is used by the cytosolic enzyme glycerol-3-phosphate dehydrogenase [NAD(+)] to synthesize sn-glycerol 3-phosphate. Second, the mitochondrial outer membrane enzyme glycerol-3-phosphate acyltransferase esterifies an acyl-group to the sn-1 position of sn-glycerol 3-phosphate to form 1-acyl-sn-glycerol 3-phosphate (lysophosphatidic acid or LPA). Third, the enzyme 1-acyl-sn-glycerol-3-phosphate acyltransferase converts LPA into phosphatidic acid (PA or 1,2-diacyl-sn-glycerol 3-phosphate) by esterifying an acyl-group to the sn-2 position of the glycerol backbone. PA is then transferred to the inner mitochondrial membrane to continue cardiolipin synthesis. Fourth, magnesium-dependent phosphatidate cytidylyltransferase catalyzes the conversion of PA into CDP-diacylglycerol. Fifth, CDP-diacylglycerol--glycerol-3-phosphate 3-phosphatidyltransferase synthesizes phosphatidylglycerophosphate (PGP). Sixth, phosphatidylglycerophosphatase and protein-tyrosine phosphatase dephosphorylates PGP to form phosphatidylglycerol (PG). Last, cardiolipin synthase catalyzes the synthesis of cardiolipin by transferring a phosphatidyl group from a second CDP-diacylglycerol to PG. It requires a divalent metal cation cofactor. Newly synthesized cardiolipins undergo remodeling, a process carried out by the enzyme tafazzin. A mutated tafazzin gene disrupts this post-synthetic remodeling and causes Barth syndrome (BTHS), an X-linked human disease (PMID: 16973164). BTHS patients seem to lack acyl specificity and consequently, many potential cardiolipin species can exist (PMID: 16226238).

Reactions:
1. NADH + Dihydroxyacetone phosphate + Hydrogen Ion => NAD + Glycerol 3-phosphate; enzyme: Glycerol-3-phosphate dehydrogenase [NAD(+)], cytoplasmic (GPD1)
2. Isotridecanoyl-CoA + Glycerol 3-phosphate => Coenzyme A + LPA(i-13:0/0:0); enzyme: Glycerol-3-phosphate acyltransferase 1, mitochondrial (GPAM)
3. LPA(i-13:0/0:0) + Isodocosanoyl-CoA => Coenzyme A + PA(i-13:0/i-22:0); enzyme: 1-acyl-sn-glycerol-3-phosphate acyltransferase epsilon (AGPAT5)
4. Cytidine triphosphate + PA(i-13:0/i-22:0) => CDP-DG(i-13:0/i-22:0) + Pyrophosphate; enzyme: Phosphatidate cytidylyltransferase 2 (CDS2); EC 2.7.7.41
5. CDP-DG(i-13:0/i-22:0) + Glycerol 3-phosphate => Cytidine monophosphate + PGP(i-13:0/i-22:0); enzyme: CDP-diacylglycerol--glycerol-3-phosphate 3-phosphatidyltransferase, mitochondrial (PGS1); EC 2.7.8.5
6. Water + PGP(i-13:0/i-22:0) => PG(i-13:0/i-22:0) + Phosphate; enzyme: Phosphatidylglycerophosphatase and protein-tyrosine phosphatase 1 (PTPMT1)
7. PG(i-13:0/i-22:0) + CDP-DG(a-13:0/a-13:0) => Cytidine monophosphate + CL(i-13:0/i-22:0/a-13:0/a-13:0); enzyme: Cardiolipin synthase (CRLS1)

Linked pathways:
Glycolysis via Dihydroxyacetone phosphate

Proteins:
Phosphatidate cytidylyltransferase 2 (CDS2, O95674); Cardiolipin synthase (CRLS1, Q9UJA2); CDP-diacylglycerol--glycerol-3-phosphate 3-phosphatidyltransferase, mitochondrial (PGS1, Q32NB8); Glycerol-3-phosphate acyltransferase 1, mitochondrial (GPAM, Q9HCL2); Glycerol-3-phosphate dehydrogenase [NAD(+)], cytoplasmic (GPD1, P21695); Phosphatidylglycerophosphatase and protein-tyrosine phosphatase 1 (PTPMT1, Q8WUK0); 1-acyl-sn-glycerol-3-phosphate acyltransferase epsilon (AGPAT5, Q9NUQ2)

Metabolites:
CDP-DG(a-13:0/a-13:0); CDP-DG(i-13:0/i-22:0); CL(i-13:0/i-22:0/a-13:0/a-13:0); Coenzyme A; Cytidine monophosphate; Cytidine triphosphate; Dihydroxyacetone phosphate; Glycerol 3-phosphate; Hydrogen Ion; Isodocosanoyl-CoA; Isotridecanoyl-CoA; LPA(i-13:0/0:0); NAD; NADH; PA(i-13:0/i-22:0); PG(i-13:0/i-22:0); PGP(i-13:0/i-22:0); Phosphate; Pyrophosphate; Water

References:
PMID 16678169, PMID 21173190, PMID 22409430, PMID 18238778, PMID 16460752, PMID 24549054, PMID 7772607, PMID 14702039, PMID 17974005